temp_beforeGIMME (diCenzo-Lab/011_2023_Soybean_FBA): bja00760
Organism: an organism or community that the file does not name
18 reactions and 14 genes.
The model file names no subsystems; reactions are grouped by the subsystem or pathway that their identifiers have in BiGG, VMH, KEGG or MetaCyc, so a group may be only a fragment of its pathway.

- Bacteroid_asp__L + Bacteroid_o2 -> Bacteroid_h2o2 + Bacteroid_h + Bacteroid_iasp in the cytosol. Bacteroid_ASPO6, encoded by Bacteroid_bll2541.
- Bacteroid_nicrnt + Bacteroid_ppi <-> Bacteroid_h + Bacteroid_nac + Bacteroid_prpp in the cytosol. Bacteroid_NAPRTr, encoded by Bacteroid_bll2327.
- Bacteroid_atp + Bacteroid_h + Bacteroid_nmn -> Bacteroid_nad + Bacteroid_ppi in the cytosol. Bacteroid_NMNATr, encoded by Bacteroid_blr0430.
- Bacteroid_asp__L + Bacteroid_nad -> 2 Bacteroid_h + Bacteroid_iasp + Bacteroid_nadh in the cytosol. Bacteroid_ASPO2, encoded by Bacteroid_bll6567.
- Bacteroid_h2o + Bacteroid_h + Bacteroid_nmn -> Bacteroid_pi + Bacteroid_rnam in the cytosol. Bacteroid_NMNHYD, encoded by Bacteroid_bll2654 or Bacteroid_bll4746.
- Bacteroid_nicrns + Bacteroid_pi <-> Bacteroid_h + Bacteroid_nac + Bacteroid_r1p in the cytosol. Bacteroid_NP1, no gene assigned.
- Bacteroid_atp + Bacteroid_h + Bacteroid_nicrnt -> Bacteroid_dnad + Bacteroid_ppi in the cytosol. Bacteroid_NNATr, encoded by Bacteroid_blr0430.
- Bacteroid_dnad + Bacteroid_h2o -> Bacteroid_amp + 2 Bacteroid_h + Bacteroid_nicrnt in the cytosol. Bacteroid_DNADDP, encoded by Bacteroid_blr8123.
- Bacteroid_co2 + Bacteroid_nicrnt + Bacteroid_ppi <-> 2 Bacteroid_h + Bacteroid_prpp + Bacteroid_quln in the cytosol. Bacteroid_NNDPR, encoded by Bacteroid_bll2540.
- Bacteroid_h2o + Bacteroid_h + Bacteroid_nicrnt -> Bacteroid_nicrns + Bacteroid_pi in the cytosol. Bacteroid_NT5C, encoded by Bacteroid_bll2654 or Bacteroid_bll4746.
- Bacteroid_pi + Bacteroid_rnam <-> Bacteroid_h + Bacteroid_ncam + Bacteroid_r1p in the cytosol. Bacteroid_PNP, no gene assigned.
- Bacteroid_h2o + Bacteroid_ncam -> Bacteroid_nac + Bacteroid_nh3 in the cytosol. Bacteroid_NNAM, encoded by Bacteroid_bll0677 or Bacteroid_bll4549.
- Bacteroid_atp + Bacteroid_dnad + Bacteroid_gln__L + Bacteroid_h2o -> Bacteroid_amp + Bacteroid_glu__L + Bacteroid_h + Bacteroid_nad + Bacteroid_ppi in the cytosol. Bacteroid_NADS2, encoded by Bacteroid_bll4547.
- Bacteroid_h2o + Bacteroid_nad -> Bacteroid_amp + 2 Bacteroid_h + Bacteroid_nmn in the cytosol. Bacteroid_NADDP, encoded by Bacteroid_blr8123.
- Bacteroid_atp + Bacteroid_nad -> Bacteroid_adp + Bacteroid_h + Bacteroid_nadp in the cytosol. Bacteroid_NADK, encoded by Bacteroid_blr5515.
- Bacteroid_asp__L + Bacteroid_nadp -> 2 Bacteroid_h + Bacteroid_iasp + Bacteroid_nadph in the cytosol. Bacteroid_ASPO2y, encoded by Bacteroid_bll6567.
- Bacteroid_dhap + Bacteroid_iasp -> 2 Bacteroid_h2o + Bacteroid_pi + Bacteroid_quln in the cytosol. Bacteroid_QULNS, encoded by Bacteroid_bll2542.
- Bacteroid_male <-> Bacteroid_fum in the cytosol. Bacteroid_MALEI, encoded by Bacteroid_blr3294.

Genes: Bacteroid_bll6567, Bacteroid_bll2541, Bacteroid_blr8123, Bacteroid_blr3294, Bacteroid_blr5515, Bacteroid_bll4547, Bacteroid_bll2327, Bacteroid_blr0430, Bacteroid_bll2654, Bacteroid_bll4746, Bacteroid_bll0677, Bacteroid_bll4549, Bacteroid_bll2540, Bacteroid_bll2542